Cardiolipin Biosynthesis CL(20:4(5Z,8Z,11Z,14Z)/18:0/18:0/18:2(9Z,12Z)) (SMP0318875)

Organism: Mus musculus
Category: Metabolite Pathway / Metabolic

Description
Cardiolipin (CL) is an important component of the inner mitochondrial membrane where it constitutes about 20% of the total lipid composition. It is essential for the optimal function of numerous enzymes that are involved in mitochondrial energy metabolism (Wikipedia). Cardiolipin biosynthesis occurs mainly in the mitochondria, but there also exists an alternative synthesis route for CDP-diacylglycerol that takes place in the endoplasmic reticulum. This second route may supplement this pathway. All membrane-localized enzymes are coloured dark green in the image. First, dihydroxyacetone phosphate (or glycerone phosphate) from glycolysis is used by the cytosolic enzyme glycerol-3-phosphate dehydrogenase [NAD(+)] to synthesize sn-glycerol 3-phosphate. Second, the mitochondrial outer membrane enzyme glycerol-3-phosphate acyltransferase esterifies an acyl-group to the sn-1 position of sn-glycerol 3-phosphate to form 1-acyl-sn-glycerol 3-phosphate (lysophosphatidic acid or LPA). Third, the enzyme 1-acyl-sn-glycerol-3-phosphate acyltransferase converts LPA into phosphatidic acid (PA or 1,2-diacyl-sn-glycerol 3-phosphate) by esterifying an acyl-group to the sn-2 position of the glycerol backbone. PA is then transferred to the inner mitochondrial membrane to continue cardiolipin synthesis. Fourth, magnesium-dependent phosphatidate cytidylyltransferase catalyzes the conversion of PA into CDP-diacylglycerol. Fifth, CDP-diacylglycerol--glycerol-3-phosphate 3-phosphatidyltransferase synthesizes phosphatidylglycerophosphate (PGP). Sixth, phosphatidylglycerophosphatase and protein-tyrosine phosphatase dephosphorylates PGP to form phosphatidylglycerol (PG). Last, cardiolipin synthase catalyzes the synthesis of cardiolipin by transferring a phosphatidyl group from a second CDP-diacylglycerol to PG. It requires a divalent metal cation cofactor.

Reactions among these elements
1. Dihydroxyacetone phosphate + NADH => Glycerol 3-phosphate + NAD; enzyme: Glycerol-3-phosphate dehydrogenase [NAD(+)], cytoplasmic (Gpd1)
2. Arachidonyl-CoA + Glycerol 3-phosphate => Coenzyme A + LysoPA(20:4(5Z,8Z,11Z,14Z)/0:0); enzyme: Glycerol-3-phosphate acyltransferase (Gpam)
3. LysoPA(20:4(5Z,8Z,11Z,14Z)/0:0) + Stearoyl-CoA => PA(20:4(5Z,8Z,11Z,14Z)/18:0) + Coenzyme A; enzyme: 1-Acyl-sn-glycerol-3-phosphate acyltransferase epsilon (Agpat5)
4. Cytidine triphosphate + PA(20:4(5Z,8Z,11Z,14Z)/18:0) => Pyrophosphate + CDP-DG(20:4(5Z,8Z,11Z,14Z)/18:0); enzyme: Phosphatidate cytidylyltransferase 2 (Cds2)
5. CDP-DG(20:4(5Z,8Z,11Z,14Z)/18:0) + Glycerol 3-phosphate => PGP(20:4(5Z,8Z,11Z,14Z)/18:0) + Cytidine monophosphate; enzyme: CDP-diacylglycerol--glycerol-3-phosphate 3-phosphatidyltransferase, mitochondrial (Pgs1)

Proteins
Glycerol-3-phosphate dehydrogenase [NAD(+)], cytoplasmic (Gpd1, P13707); Glycerol-3-phosphate dehydrogenase [NAD(+)], cytoplasmic (Gpd1, Q5DTS5); 1-Acyl-sn-glycerol-3-phosphate acyltransferase epsilon (Agpat5, Q9D1E8); 1-acyl-sn-glycerol-3-phosphate acyltransferase epsilon (Agpat5, Q8CGN6); Phosphatidate cytidylyltransferase 2 (Cds2, Q99L43); Phosphatidate cytidylyltransferase 2 (Cds2, Q6NSU1); CDP-diacylglycerol--glycerol-3-phosphate 3-phosphatidyltransferase, mitochondrial (Pgs1, Q8BHF7); CDP-diacylglycerol--glycerol-3-phosphate 3-phosphatidyltransferase, mitochondrial (Pgs1, Q8R4R7); Phosphatidylglycerophosphatase and protein-tyrosine phosphatase 1 (Ptpmt1, Q66GT5); Phosphatidylglycerophosphatase and protein-tyrosine phosphatase 1 (Ptpmt1, Q9D622); Glycerol-3-phosphate acyltransferase; Cardiolipin synthase

Genes in the diagram
Gpam, Crls1

Metabolites
Arachidonyl-CoA; CDP-DG(18:0/18:2(9Z,12Z)); CDP-DG(20:4(5Z,8Z,11Z,14Z)/18:0); Coenzyme A; Cytidine monophosphate; Cytidine triphosphate; Dihydroxyacetone phosphate; Glycerol 3-phosphate; Hydrogen Ion; LysoPA(20:4(5Z,8Z,11Z,14Z)/0:0); NAD; NADH; PA(20:4(5Z,8Z,11Z,14Z)/18:0); PG(16:0/16:0); PGP(20:4(5Z,8Z,11Z,14Z)/18:0); Phosphate; Pyrophosphate; Stearoyl-CoA; Water

References
PMID 3027100, PMID 3755721, PMID 3015943, PMID 1721057, PMID 16682971, PMID 16141072